1896986.0 (lanl/friendlyNets): Cysteine and methionine metabolism
Organism: Clostridium sp. CAG:245_30_32
3 reactions and 3 genes.
The model file names no subsystems; reactions are grouped by the subsystem or pathway that their identifiers have in BiGG, VMH, KEGG or MetaCyc, so a group may be only a fragment of its pathway.

1. acetyl-CoA:L-serine O-acetyltransferase (rxn00423_c0), EC 2.3.1.30
   Acetyl-CoA + L-Serine -> CoA + O-Acetyl-L-serine  (cytosol)
   Genes: OKZ87007.1

2. O3-acetyl-L-serine:hydrogen-sulfide 2-amino-2-carboxyethyltransferase (rxn00649_c0), EC 2.5.1.47, 2.5.1.65
   H2S + O-Acetyl-L-serine -> Acetate + L-Cysteine  (cytosol)
   Genes: OKZ87008.1

3. ATP:L-methionine S-adenosyltransferase (rxn00126_c0), EC 2.5.1.6
   L-Methionine + H2O + ATP -> S-Adenosyl-L-methionine + Phosphate + PPi + H+  (cytosol)
   Genes: OKZ88811.1

Genes: OKZ87007.1, OKZ87008.1, OKZ88811.1